blankName (saracardoso/Metabolic_Models): Arachidonic acid metabolism
Organism: Homo sapiens
118 reactions and 107 genes.

- arachidonate + H+ + NADPH + O2 => 7-HETE + H2O + NADP+ in the cytosol. MAR00931 (EC 1.14.14.1), encoded by CYP3A43 or CYP2D6 or CYP3A5 or CYP2C18 or CYP2E1 or CYP2J2 or CYP19A1 or CYP1B1 or CYP2C9 or CYP2C8 or CYP1A1 or CYP1A2 or CYP4B1 or CYP2U1 or CYP3A4 or CYP3A7 or CYP2C19 or CYP2S1 or CYP4F11 or CYP4Z1 or CYP4F12 or CYP4X1 or CYP4F8 or CYP2B6 or CYP2F1 or CYP2A13 or CYP2A7 or CYP2A6 or CYP3A7-CYP3A51P.
- arachidonate + H+ + NADPH + O2 => 8-HETE + H2O + NADP+ in the cytosol. MAR00932 (EC 1.14.14.1), encoded by CYP3A43 or CYP2D6 or CYP3A5 or CYP2C18 or CYP2E1 or CYP2J2 or CYP19A1 or CYP1B1 or CYP2C9 or CYP2C8 or CYP1A1 or CYP1A2 or CYP4B1 or CYP2U1 or CYP3A4 or CYP3A7 or CYP2C19 or CYP2S1 or CYP4F11 or CYP4Z1 or CYP4F12 or CYP4X1 or CYP4F8 or CYP2B6 or CYP2F1 or CYP2A13 or CYP2A7 or CYP2A6 or CYP3A7-CYP3A51P.
- arachidonate + H+ + NADPH + O2 => 9-HETE + H2O + NADP+ in the cytosol. MAR00933 (EC 1.14.14.1), encoded by CYP3A43 or CYP2D6 or CYP3A5 or CYP2C18 or CYP2E1 or CYP2J2 or CYP19A1 or CYP1B1 or CYP2C9 or CYP2C8 or CYP1A1 or CYP1A2 or CYP4B1 or CYP2U1 or CYP3A4 or CYP3A7 or CYP2C19 or CYP2S1 or CYP4F11 or CYP4Z1 or CYP4F12 or CYP4X1 or CYP4F8 or CYP2B6 or CYP2F1 or CYP2A13 or CYP2A7 or CYP2A6 or CYP3A7-CYP3A51P.
- arachidonate + H+ + NADPH + O2 => 10-HETE + H2O + NADP+ in the cytosol. MAR00934 (EC 1.14.14.1), encoded by CYP3A43 or CYP2D6 or CYP3A5 or CYP2C18 or CYP2E1 or CYP2J2 or CYP19A1 or CYP1B1 or CYP2C9 or CYP2C8 or CYP1A1 or CYP1A2 or CYP4B1 or CYP2U1 or CYP3A4 or CYP3A7 or CYP2C19 or CYP2S1 or CYP4F11 or CYP4Z1 or CYP4F12 or CYP4X1 or CYP4F8 or CYP2B6 or CYP2F1 or CYP2A13 or CYP2A7 or CYP2A6 or CYP3A7-CYP3A51P. Closed in the default model.
- arachidonate + H+ + NADPH + O2 => 11-HETE + H2O + NADP+ in the cytosol. MAR00935 (EC 1.14.14.1), encoded by CYP3A43 or CYP2D6 or CYP3A5 or CYP2C18 or CYP2E1 or CYP2J2 or CYP19A1 or CYP1B1 or CYP2C9 or CYP2C8 or CYP1A1 or CYP1A2 or CYP4B1 or CYP2U1 or CYP3A4 or CYP3A7 or CYP2C19 or CYP2S1 or CYP4F11 or CYP4Z1 or CYP4F12 or CYP4X1 or CYP4F8 or CYP2B6 or CYP2F1 or CYP2A13 or CYP2A7 or CYP2A6 or CYP3A7-CYP3A51P.
- arachidonate + H+ + NADPH + O2 => 13-HETE + H2O + NADP+ in the cytosol. MAR00936 (EC 1.14.14.1), encoded by CYP3A43 or CYP2D6 or CYP3A5 or CYP2C18 or CYP2E1 or CYP2J2 or CYP19A1 or CYP1B1 or CYP2C9 or CYP2C8 or CYP1A1 or CYP1A2 or CYP4B1 or CYP2U1 or CYP3A4 or CYP3A7 or CYP2C19 or CYP2S1 or CYP4F11 or CYP4Z1 or CYP4F12 or CYP4X1 or CYP4F8 or CYP2B6 or CYP2F1 or CYP2A13 or CYP2A7 or CYP2A6 or CYP3A7-CYP3A51P.
- arachidonate + H+ + NADPH + O2 => 16(R)-HETE + H2O + NADP+ in the cytosol. MAR00937 (EC 1.14.14.1), encoded by CYP3A43 or CYP2D6 or CYP3A5 or CYP2C18 or CYP2E1 or CYP2J2 or CYP19A1 or CYP1B1 or CYP2C9 or CYP2C8 or CYP1A1 or CYP1A2 or CYP4B1 or CYP2U1 or CYP3A4 or CYP3A7 or CYP2C19 or CYP2S1 or CYP4F11 or CYP4Z1 or CYP4F12 or CYP4X1 or CYP4F8 or CYP2B6 or CYP2F1 or CYP2A13 or CYP2A7 or CYP2A6. KEGG R07054; MetaNetX MNXR110764.
- arachidonate + H+ + NADPH + O2 => 17-HETE + H2O + NADP+ in the cytosol. MAR00938 (EC 1.14.14.1), encoded by CYP3A43 or CYP2D6 or CYP3A5 or CYP2C18 or CYP2E1 or CYP2J2 or CYP19A1 or CYP1B1 or CYP2C9 or CYP2C8 or CYP1A1 or CYP1A2 or CYP4B1 or CYP2U1 or CYP3A4 or CYP3A7 or CYP2C19 or CYP2S1 or CYP4F11 or CYP4Z1 or CYP4F12 or CYP4X1 or CYP4F8 or CYP2B6 or CYP2F1 or CYP2A13 or CYP2A7 or CYP2A6 or CYP3A7-CYP3A51P.
- arachidonate + H+ + NADPH + O2 => 18-HETE + H2O + NADP+ in the cytosol. MAR00939 (EC 1.14.14.1), encoded by CYP3A43 or CYP2D6 or CYP3A5 or CYP2C18 or CYP2E1 or CYP2J2 or CYP19A1 or CYP1B1 or CYP2C9 or CYP2C8 or CYP1A1 or CYP1A2 or CYP4B1 or CYP2U1 or CYP3A4 or CYP3A7 or CYP2C19 or CYP2S1 or CYP4F11 or CYP4Z1 or CYP4F12 or CYP4X1 or CYP4F8 or CYP2B6 or CYP2F1 or CYP2A13 or CYP2A7 or CYP2A6 or CYP3A7-CYP3A51P.
- arachidonate + H+ + NADPH + O2 => 19(S)-HETE + H2O + NADP+ in the cytosol. MAR00940 (EC 1.14.14.1), encoded by CYP3A43 or CYP2D6 or CYP3A5 or CYP2C18 or CYP2E1 or CYP2J2 or CYP19A1 or CYP1B1 or CYP2C9 or CYP2C8 or CYP1A1 or CYP1A2 or CYP4B1 or CYP2U1 or CYP3A4 or CYP3A7 or CYP2C19 or CYP2S1 or CYP4F11 or CYP4Z1 or CYP4F12 or CYP4X1 or CYP4F8 or CYP2B6 or CYP2F1 or CYP2A13 or CYP2A7 or CYP2A6. KEGG R07046; MetaNetX MNXR110756.
- arachidonate + H+ + NADPH + O2 => 20-hydroxy-arachidonate + H2O + NADP+ in the cytosol. MAR00941 (EC 1.14.15.3), encoded by CYP4A22 or CYP4A11. KEGG R07041; MetaNetX MNXR110751. Closed in the default model.
- arachidonate + H+ + NADPH + O2 => 5,6-EET + H2O + NADP+ in the cytosol. MAR00942 (EC 1.14.14.1), encoded by CYP3A43 or CYP2D6 or CYP3A5 or CYP2C18 or CYP2E1 or CYP2J2 or CYP19A1 or CYP1B1 or CYP2C9 or CYP2C8 or CYP1A1 or CYP1A2 or CYP4B1 or CYP2U1 or CYP3A4 or CYP3A7 or CYP2C19 or CYP2S1 or CYP4F11 or CYP4Z1 or CYP4F12 or CYP4X1 or CYP4F8 or CYP2B6 or CYP2F1 or CYP2A13 or CYP2A7 or CYP2A6. KEGG R07052; MetaNetX MNXR110762. Closed in the default model.
- 5,6-EET + H2O => 5,6-DHET in the cytosol. MAR00945 (EC 3.3.2.9, 3.3.2.10), encoded by EPHX2 or EPHX1. KEGG R07111; MetaNetX MNXR110819.
- arachidonate + FADH2 + O2 => 5,6-EET + FAD + H2O in the cytosol. MAR00943 (EC 1.14.14.1), encoded by CYP3A43 or CYP2D6 or CYP3A5 or CYP2C18 or CYP2E1 or CYP2J2 or CYP19A1 or CYP1B1 or CYP2C9 or CYP2C8 or CYP1A1 or CYP1A2 or CYP4B1 or CYP2U1 or CYP3A4 or CYP3A7 or CYP2C19 or CYP2S1 or CYP4F11 or CYP4Z1 or CYP4F12 or CYP4X1 or CYP4F8 or CYP2B6 or CYP2F1 or CYP2A13 or CYP2A7 or CYP2A6 or CYP3A7-CYP3A51P. PMID 8651708. MetaNetX MNXR103862. Closed in the default model.
- arachidonate + FADH2 + O2 => 5,6-EET + FAD + H2O in the endoplasmic reticulum. MAR00944 (EC 1.14.14.1), encoded by CYP3A43 or CYP2D6 or CYP3A5 or CYP2C18 or CYP2E1 or CYP2J2 or CYP19A1 or CYP1B1 or CYP2C9 or CYP2C8 or CYP1A1 or CYP1A2 or CYP4B1 or CYP2U1 or CYP3A4 or CYP3A7 or CYP2C19 or CYP2S1 or CYP4F11 or CYP4Z1 or CYP4F12 or CYP4X1 or CYP4F8 or CYP2B6 or CYP2F1 or CYP2A13 or CYP2A7 or CYP2A6 or CYP3A7-CYP3A51P. PMID 8651708. MetaNetX MNXR103862.
- arachidonate + H+ + NADPH + O2 => 8,9-EET + H2O + NADP+ in the cytosol. MAR00946 (EC 1.14.14.1), encoded by CYP3A43 or CYP2D6 or CYP3A5 or CYP2C18 or CYP2E1 or CYP2J2 or CYP19A1 or CYP1B1 or CYP2C9 or CYP2C8 or CYP1A1 or CYP1A2 or CYP4B1 or CYP2U1 or CYP3A4 or CYP3A7 or CYP2C19 or CYP2S1 or CYP4F11 or CYP4Z1 or CYP4F12 or CYP4X1 or CYP4F8 or CYP2B6 or CYP2F1 or CYP2A13 or CYP2A7 or CYP2A6. KEGG R07051; MetaNetX MNXR110761. Closed in the default model.
- 8,9-EET + H2O => 8,9-DHET in the cytosol. MAR00949 (EC 3.3.2.9, 3.3.2.10), encoded by EPHX2 or EPHX1. KEGG R07110; MetaNetX MNXR110818.
- arachidonate + FADH2 + O2 => 8,9-EET + FAD + H2O in the cytosol. MAR00947 (EC 1.14.14.1), encoded by CYP3A43 or CYP2D6 or CYP3A5 or CYP2C18 or CYP2E1 or CYP2J2 or CYP19A1 or CYP1B1 or CYP2C9 or CYP2C8 or CYP1A1 or CYP1A2 or CYP4B1 or CYP2U1 or CYP3A4 or CYP3A7 or CYP2C19 or CYP2S1 or CYP4F11 or CYP4Z1 or CYP4F12 or CYP4X1 or CYP4F8 or CYP2B6 or CYP2F1 or CYP2A13 or CYP2A7 or CYP2A6 or CYP3A7-CYP3A51P. PMID 8651708. MetaNetX MNXR103864. Closed in the default model.
- arachidonate + FADH2 + O2 => 8,9-EET + FAD + H2O in the endoplasmic reticulum. MAR00948 (EC 1.14.14.1), encoded by CYP3A43 or CYP2D6 or CYP3A5 or CYP2C18 or CYP2E1 or CYP2J2 or CYP19A1 or CYP1B1 or CYP2C9 or CYP2C8 or CYP1A1 or CYP1A2 or CYP4B1 or CYP2U1 or CYP3A4 or CYP3A7 or CYP2C19 or CYP2S1 or CYP4F11 or CYP4Z1 or CYP4F12 or CYP4X1 or CYP4F8 or CYP2B6 or CYP2F1 or CYP2A13 or CYP2A7 or CYP2A6 or CYP3A7-CYP3A51P. PMID 8651708. MetaNetX MNXR103864.
- arachidonate + H+ + NADPH + O2 => 11,12-EET + H2O + NADP+ in the cytosol. MAR00950 (EC 1.14.14.1), encoded by CYP3A43 or CYP2D6 or CYP3A5 or CYP2C18 or CYP2E1 or CYP2J2 or CYP19A1 or CYP1B1 or CYP2C9 or CYP2C8 or CYP1A1 or CYP1A2 or CYP4B1 or CYP2U1 or CYP3A4 or CYP3A7 or CYP2C19 or CYP2S1 or CYP4F11 or CYP4Z1 or CYP4F12 or CYP4X1 or CYP4F8 or CYP2B6 or CYP2F1 or CYP2A13 or CYP2A7 or CYP2A6. KEGG R07050; MetaNetX MNXR110760. Closed in the default model.
- 11,12-EET + H2O => 11,12-DHET in the cytosol. MAR00953 (EC 3.3.2.9, 3.3.2.10), encoded by EPHX2 or EPHX1. KEGG R07109; MetaNetX MNXR110817.
- 11,12-EET + ATP + CoA + 2 H2O + NAD+ + O2 => 9,10-epoxy-(6Z,12Z)-octadecadienoic acid + acetyl-CoA + AMP + H2O2 + NADH + PPi in the cytosol. MAR01065 (EC 1.1.1.35, 1.3.3.6, 2.3.1.154, 2.3.1.16, 3.1.2.2, 4.2.1.17, 5.1.99.4, 6.2.1.-), encoded by ACAA1 or HSD17B10 or HADHA or ACOX3 or ACOT7 or ACOT8 or ACOT2 or ECHS1 or SLC27A1 or HSD17B4 or BAAT or HADHB or HADH or SLC27A2 or SLC27A3 or AASDH or ACOX1 or ACSF2 or SLC27A4 or ACAA2 or ACSF3 or ACOT4 or ACOT1 or AMACR.
- 9,10-epoxy-(6Z,12Z)-octadecadienoic acid + ATP + CoA + 2 H2O + NAD+ + O2 => 7,8-epoxy-(4Z,10Z)-hexadecadienoic acid + acetyl-CoA + AMP + 2 H+ + H2O2 + NADH + PPi in the cytosol. MAR01066 (EC 1.1.1.35, 1.3.3.6, 2.3.1.154, 2.3.1.16, 3.1.2.2, 4.2.1.17, 5.1.99.4, 6.2.1.-), encoded by ACAA1 or HSD17B10 or HADHA or ACOX3 or ACOT7 or ACOT8 or ACOT2 or ECHS1 or SLC27A1 or HSD17B4 or BAAT or HADHB or HADH or SLC27A2 or SLC27A3 or AASDH or ACOX1 or ACSF2 or SLC27A4 or ACAA2 or ACSF3 or ACOT4 or ACOT1 or AMACR.
- 7,8-epoxy-(4Z,10Z)-hexadecadienoic acid + ATP + CoA + 2 H2O + NAD+ + O2 => 5,6-epoxy-(8Z)-tetradecenoic acid + acetyl-CoA + AMP + H2O2 + NADH + PPi in the cytosol. MAR01067 (EC 1.1.1.35, 1.3.3.6, 2.3.1.154, 2.3.1.16, 3.1.2.2, 4.2.1.17, 5.1.99.4, 6.2.1.-), encoded by ACAA1 or HSD17B10 or HADHA or ACOX3 or ACOT7 or ACOT8 or ACOT2 or ECHS1 or SLC27A1 or HSD17B4 or BAAT or HADHB or HADH or SLC27A2 or SLC27A3 or AASDH or ACOX1 or ACSF2 or SLC27A4 or ACAA2 or ACSF3 or ACOT4 or ACOT1 or AMACR.
- arachidonate + FADH2 + O2 => 11,12-EET + FAD + H2O in the cytosol. MAR00951 (EC 1.14.14.1), encoded by CYP3A43 or CYP2D6 or CYP3A5 or CYP2C18 or CYP2E1 or CYP2J2 or CYP19A1 or CYP1B1 or CYP2C9 or CYP2C8 or CYP1A1 or CYP1A2 or CYP4B1 or CYP2U1 or CYP3A4 or CYP3A7 or CYP2C19 or CYP2S1 or CYP4F11 or CYP4Z1 or CYP4F12 or CYP4X1 or CYP4F8 or CYP2B6 or CYP2F1 or CYP2A13 or CYP2A7 or CYP2A6 or CYP3A7-CYP3A51P. PMID 8651708. MetaNetX MNXR103863. Closed in the default model.
- arachidonate + H+ + NADPH + O2 => 14,15-EET + H2O + NADP+ in the cytosol. MAR00954 (EC 1.14.14.1), encoded by CYP3A43 or CYP2D6 or CYP3A5 or CYP2C18 or CYP2E1 or CYP2J2 or CYP19A1 or CYP1B1 or CYP2C9 or CYP2C8 or CYP1A1 or CYP1A2 or CYP4B1 or CYP2U1 or CYP3A4 or CYP3A7 or CYP2C19 or CYP2S1 or CYP4F11 or CYP4Z1 or CYP4F12 or CYP4X1 or CYP4F8 or CYP2B6 or CYP2F1 or CYP2A13 or CYP2A7 or CYP2A6. KEGG R07048; MetaNetX MNXR110758. Closed in the default model.
- 14,15-EET + H2O => 14,15-DHET in the cytosol. MAR00957 (EC 3.3.2.9, 3.3.2.10), encoded by EPHX2 or EPHX1. KEGG R07108; MetaNetX MNXR110816.
- 14,15-EET + ATP + CoA + 2 H2O + NAD+ + O2 => 12,13-epoxy-(6Z,9Z)-octadecadienoic acid + acetyl-CoA + AMP + H2O2 + NADH + PPi in the cytosol. MAR01068 (EC 1.1.1.35, 1.3.3.6, 2.3.1.154, 2.3.1.16, 3.1.2.2, 4.2.1.17, 5.1.99.4, 6.2.1.-), encoded by ACAA1 or HSD17B10 or HADHA or ACOX3 or ACOT7 or ACOT8 or ACOT2 or ECHS1 or SLC27A1 or HSD17B4 or BAAT or HADHB or HADH or SLC27A2 or SLC27A3 or AASDH or ACOX1 or ACSF2 or SLC27A4 or ACAA2 or ACSF3 or ACOT4 or ACOT1 or AMACR.
- 12,13-epoxy-(6Z,9Z)-octadecadienoic acid + ATP + CoA + 2 H2O + NAD+ + O2 => 10,11-epoxy-(4Z,7Z)-hexadecadienoic acid + acetyl-CoA + AMP + 2 H+ + H2O2 + NADH + PPi in the cytosol. MAR01069 (EC 1.1.1.35, 1.3.3.6, 2.3.1.154, 2.3.1.16, 3.1.2.2, 4.2.1.17, 5.1.99.4, 6.2.1.-), encoded by ACAA1 or HSD17B10 or HADHA or ACOX3 or ACOT7 or ACOT8 or ACOT2 or ECHS1 or SLC27A1 or HSD17B4 or BAAT or HADHB or HADH or SLC27A2 or SLC27A3 or AASDH or ACOX1 or ACSF2 or SLC27A4 or ACAA2 or ACSF3 or ACOT4 or ACOT1 or AMACR.
- 10,11-epoxy-(4Z,7Z)-hexadecadienoic acid + ATP + CoA + H+ + 2 H2O + NAD+ + O2 => 8,9-epoxy-(5Z)-tetradecenoic acid + acetyl-CoA + AMP + H2O2 + NADH + PPi in the cytosol. MAR01070 (EC 1.1.1.35, 1.3.3.6, 2.3.1.154, 2.3.1.16, 3.1.2.2, 4.2.1.17, 5.1.99.4, 6.2.1.-), encoded by ACAA1 or HSD17B10 or HADHA or ACOX3 or ACOT7 or ACOT8 or ACOT2 or ECHS1 or SLC27A1 or HSD17B4 or BAAT or HADHB or HADH or SLC27A2 or SLC27A3 or AASDH or ACOX1 or ACSF2 or SLC27A4 or ACAA2 or ACSF3 or ACOT4 or ACOT1 or AMACR.
- arachidonate + FADH2 + O2 => 14,15-EET + FAD + H2O in the cytosol. MAR00955 (EC 1.14.14.1), encoded by CYP3A43 or CYP2D6 or CYP3A5 or CYP2C18 or CYP2E1 or CYP2J2 or CYP19A1 or CYP1B1 or CYP2C9 or CYP2C8 or CYP1A1 or CYP1A2 or CYP4B1 or CYP2U1 or CYP3A4 or CYP3A7 or CYP2C19 or CYP2S1 or CYP4F11 or CYP4Z1 or CYP4F12 or CYP4X1 or CYP4F8 or CYP2B6 or CYP2F1 or CYP2A13 or CYP2A7 or CYP2A6 or CYP3A7-CYP3A51P. PMID 8651708. MetaNetX MNXR103865. Closed in the default model.
- arachidonate + FADH2 + O2 => 14,15-EET + FAD + H2O in the endoplasmic reticulum. MAR00956 (EC 1.14.14.1), encoded by CYP3A43 or CYP2D6 or CYP3A5 or CYP2C18 or CYP2E1 or CYP2J2 or CYP19A1 or CYP1B1 or CYP2C9 or CYP2C8 or CYP1A1 or CYP1A2 or CYP4B1 or CYP2U1 or CYP3A4 or CYP3A7 or CYP2C19 or CYP2S1 or CYP4F11 or CYP4Z1 or CYP4F12 or CYP4X1 or CYP4F8 or CYP2B6 or CYP2F1 or CYP2A13 or CYP2A7 or CYP2A6 or CYP3A7-CYP3A51P. PMID 8651708. MetaNetX MNXR103865.
- arachidonate + O2 => 5(S)-HPETE in the cytosol. MAR00958 (EC 1.13.11.34), encoded by ALOX5. PMID 3118366, 3164719, 3006030. KEGG R01595; MetaNetX MNXR124874. Closed in the default model.
- 5(S)-HPETE => H2O + leukotriene A4 in the cytosol. MAR00959 (EC 1.13.11.34), encoded by ALOX5. PMID 3164719, 3118366, 3006030. KEGG R03058; MetaNetX MNXR107920. Closed in the default model.
- 5(S)-HPETE + 2 GSH => 5(S)-HETE + GSSG + H2O in the cytosol. MAR00960 (EC 1.11.1.9), encoded by GPX7 or PRDX6 or GPX8 or GPX4 or GPX2 or GPX6 or GPX3 or GPX5 or GPX1. KEGG R07034; MetaNetX MNXR110745. Closed in the default model.
- 5(S)-HETE + 2 H+ + O2 => H2O + leukotriene B4 in the cytosol. MAR00961 (EC 1.13.11.31), encoded by ALOX12. PMID 1326548, 7929234. MetaNetX MNXR103948. Closed in the default model.
- leukotriene B4 + NADP+ <=> 5-oxo-12-HETE + H+ + NADPH in the cytosol. Carbonyl Reductase (NADPH) (EC 1.1.1.184), encoded by CBR1 or CBR3. PMID 1326548, 7929234. MetaNetX MNXR103916.
- 5-oxo-12-HETE <=> 5-oxo-6-trans-LTB4 in the cytosol. MAR00979, no gene assigned. PMID 1326548, 7929234. MetaNetX MNXR103915.
- 5,12-DiHETE + NADP+ <=> 5-oxo-12-HETE + H+ + NADPH in the cytosol. MAR00980 (EC 1.1.1.184), encoded by DHRS4 or CBR1 or CBR3. PMID 7929234, 1326548. MetaNetX MNXR103916.
- H+ + leukotriene B4 + NADPH + O2 => 5,12,20-TriHETE + H2O + NADP+ in the cytosol. Leukotriene-B4 20-Monooxygenase (EC 1.14.13.30), no gene assigned. PMID 10224163, 2377602, 9837935. MetaNetX MNXR103940.
- 5(S)-HETE + H+ + NADPH + O2 => 20-hydroxy-5S-HETE + H2O + NADP+ in the cytosol. MAR00969 (EC 1.14.13.30), encoded by CYP4F11 or CYP4F22 or CYP4F2 or CYP4F8 or CYP4F3. PMID 7929234, 1326548. MetaNetX MNXR103917.
- 5(S)-HETE + 2 H+ + O2 => 5,15-DiHETE + H2O in the cytosol. MAR00971 (EC 1.13.11.34), encoded by ALOX5. PMID 1326548, 7929234. MetaNetX MNXR103918.
- 5(S)-HETE + NADP+ <=> 5-oxo-ETE + H+ + NADPH in the cytosol. MAR00973 (EC 1.1.1.184), encoded by DHRS4 or CBR1 or CBR3. PMID 1326548, 7929234. MetaNetX MNXR103919.
- 5-oxo-ETE + 2 H+ + O2 => 5-oxo-12-HETE + H2O in the cytosol. MAR00976 (EC 1.13.11.31), encoded by ALOX12. PMID 7929234, 1326548. MetaNetX MNXR103949. Closed in the default model.
- 2 5-oxo-ETE + O2 => 2 5-oxo-12-HETE in the cytosol. Arachidonate 12-Lipoxygenase (EC 1.13.11.31), encoded by ALOX12. PMID 1326548, 7929234. MetaNetX MNXR103949.
- 5(S)-HPETE + 2 GSH => 5(S)-HETE + GSSG + H2O in the mitochondria. MAR00963 (EC 1.11.1.9), encoded by GPX7 or PRDX6 or GPX8 or GPX4 or GPX2 or GPX6 or GPX3 or GPX5 or GPX1. KEGG R07034; MetaNetX MNXR110745.
- 5(S)-HETE + 2 H+ + O2 => H2O + leukotriene B4 in the mitochondria. MAR00964 (EC 1.13.11.31), encoded by ALOX12. PMID 1326548, 7929234. MetaNetX MNXR103948. Closed in the default model.
- leukotriene B4 + NADP+ <=> H+ + NADPH + 5-oxo-12-HETE in the mitochondria. Carbonyl Reductase (NADPH) (EC 1.1.1.184), encoded by DHRS4. PMID 1326548, 7929234. MetaNetX MNXR103916.
- 5(S)-HETE + NADP+ <=> H+ + NADPH + 5-oxo-ETE in the mitochondria. Carbonyl Reductase (NADPH) (EC 1.1.1.184), encoded by DHRS4. PMID 1326548, 7929234. MetaNetX MNXR103919.
- O2 + 2 5-oxo-ETE => 2 5-oxo-12-HETE in the mitochondria. Arachidonate 12-Lipoxygenase (EC 1.13.11.31), no gene assigned. PMID 1326548, 7929234. MetaNetX MNXR103949.
- 5(S)-HETE + 2 H+ + O2 => H2O + leukotriene B4 in the endoplasmic reticulum. MAR00967 (EC 1.13.11.31), encoded by ALOX12. PMID 1326548, 7929234. MetaNetX MNXR103948. Closed in the default model.
- 5,12-DiHETE + H+ + NADPH + O2 => 5,12,20-TriHETE + H2O + NADP+ in the cytosol. MAR00981 (EC 1.14.13.30), encoded by CYP4F11 or CYP4F22 or CYP4F2 or CYP4F8 or CYP4F3. PMID 9837935, 2377602, 10224163. MetaNetX MNXR103940.
- arachidonate + O2 => 15(S)-HPETE in the cytosol. MAR00983 (EC 1.13.11.33), encoded by ALOX15 or ALOX15B. KEGG R01593; MetaNetX MNXR107075. Closed in the default model.
- 15(S)-HPETE <=> 15H-11,12-EETA in the cytosol. MAR00991 (EC 1.14.14.1), encoded by CYP3A43 or CYP2D6 or CYP3A5 or CYP2C18 or CYP2E1 or CYP2J2 or CYP19A1 or CYP1B1 or CYP2C9 or CYP2C8 or CYP1A1 or CYP1A2 or CYP4B1 or CYP2U1 or CYP3A4 or CYP3A7 or CYP2C19 or CYP2S1 or CYP4F11 or CYP4Z1 or CYP4F12 or CYP4X1 or CYP4F8 or CYP2B6 or CYP2F1 or CYP2A13 or CYP2A7 or CYP2A6. KEGG R07042; MetaNetX MNXR110752.
- 11,12,15-THETA <=> 15H-11,12-EETA + H2O in the cytosol. MAR00992 (EC 1.14.14.1), encoded by CYP3A43 or CYP2D6 or CYP3A5 or CYP2C18 or CYP2E1 or CYP2J2 or CYP19A1 or CYP1B1 or CYP2C9 or CYP2C8 or CYP1A1 or CYP1A2 or CYP4B1 or CYP2U1 or CYP3A4 or CYP3A7 or CYP2C19 or CYP2S1 or CYP4F11 or CYP4Z1 or CYP4F12 or CYP4X1 or CYP4F8 or CYP2B6 or CYP2F1 or CYP2A13 or CYP2A7 or CYP2A6. KEGG R07044; MetaNetX MNXR110754.
- 11h-14,15-EETA <=> 15(S)-HPETE in the cytosol. MAR00993 (EC 1.14.14.1), encoded by CYP3A43 or CYP2D6 or CYP3A5 or CYP2C18 or CYP2E1 or CYP2J2 or CYP19A1 or CYP1B1 or CYP2C9 or CYP2C8 or CYP1A1 or CYP1A2 or CYP4B1 or CYP2U1 or CYP3A4 or CYP3A7 or CYP2C19 or CYP2S1 or CYP4F11 or CYP4Z1 or CYP4F12 or CYP4X1 or CYP4F8 or CYP2B6 or CYP2F1 or CYP2A13 or CYP2A7 or CYP2A6. KEGG R07043; MetaNetX MNXR110753.
- 14,15-DiHETE <=> 15(S)-HPETE in the cytosol. MAR01010 (EC 1.13.11.31), encoded by ALOX12. PMID 10224163. KEGG R07043; MetaNetX MNXR103778.
- 15(S)-HPETE + O2 => 5,6-epoxytetraene + H2O2 in the cytosol. MAR01015 (EC 1.13.11.34), encoded by ALOX5. PMID 9870464, 11323741. MetaNetX MNXR103777. Closed in the default model.
- 5,6-epoxytetraene + H2O => lipoxin B4 in the cytosol. MAR01020 (EC 3.3.2.9, 3.3.2.10), encoded by EPHX2 or EPHX1. PMID 11323741, 9870464. KEGG R07032; MetaNetX MNXR103779, MNXR110744. Closed in the default model.
- 5,6-epoxytetraene + H2O => lipoxin A4 in the cytosol. MAR01025 (EC 3.3.2.9, 3.3.2.10), encoded by EPHX2 or EPHX1. PMID 9870464, 11323741. KEGG R07031; MetaNetX MNXR103780, MNXR110743. Closed in the default model.
- arachidonate + O2 => 15(S)-HPETE in the nucleus. MAR00985 (EC 1.13.11.33), encoded by ALOX15 or ALOX15B. KEGG R01593.
- 14,15-DiHETE <=> 15(S)-HPETE in the nucleus. MAR01011 (EC 1.13.11.31), encoded by ALOX12. PMID 10224163. KEGG R07043; MetaNetX MNXR103778.
- 15(S)-HPETE + O2 => 5,6-epoxytetraene + H2O2 in the nucleus. MAR01016 (EC 1.13.11.34), encoded by ALOX5. PMID 9870464, 11323741. MetaNetX MNXR103777. Closed in the default model.
- 5,6-epoxytetraene + H2O <=> lipoxin B4 in the nucleus. MAR01021 (EC 3.3.2.9, 3.3.2.10), encoded by EPHX2 or EPHX1. PMID 11323741, 9870464. KEGG R07032; MetaNetX MNXR103779, MNXR110744.
- 5,6-epoxytetraene + H2O <=> lipoxin A4 in the nucleus. MAR01026 (EC 3.3.2.9, 3.3.2.10), encoded by EPHX2 or EPHX1. PMID 9870464, 11323741. KEGG R07031; MetaNetX MNXR110743.
- arachidonate + O2 => 15(S)-HPETE in the endoplasmic reticulum. MAR00986 (EC 1.13.11.33), encoded by ALOX15 or ALOX15B. KEGG R01593.
- 15(S)-HPETE + O2 => 5,6-epoxytetraene + H2O2 in the endoplasmic reticulum. MAR01017 (EC 1.13.11.34), encoded by ALOX5. PMID 9870464, 11323741. MetaNetX MNXR103777.
- 5,6-epoxytetraene + H2O <=> lipoxin B4 in the endoplasmic reticulum. MAR01022 (EC 3.3.2.9, 3.3.2.10), encoded by EPHX2 or EPHX1. PMID 11323741, 9870464. KEGG R07032; MetaNetX MNXR103779, MNXR110744.
- 5,6-epoxytetraene + H2O <=> lipoxin A4 in the endoplasmic reticulum. MAR01027 (EC 3.3.2.9, 3.3.2.10), encoded by EPHX2 or EPHX1. PMID 9870464, 11323741. KEGG R07031; MetaNetX MNXR103780, MNXR110743.
- 11,14,15-THETA <=> 11h-14,15-EETA + H2O in the cytosol. MAR00994 (EC 1.14.14.1), encoded by CYP3A43 or CYP2D6 or CYP3A5 or CYP2C18 or CYP2E1 or CYP2J2 or CYP19A1 or CYP1B1 or CYP2C9 or CYP2C8 or CYP1A1 or CYP1A2 or CYP4B1 or CYP2U1 or CYP3A4 or CYP3A7 or CYP2C19 or CYP2S1 or CYP4F11 or CYP4Z1 or CYP4F12 or CYP4X1 or CYP4F8 or CYP2B6 or CYP2F1 or CYP2A13 or CYP2A7 or CYP2A6. KEGG R07045; MetaNetX MNXR110755.
- arachidonate + H+ + NADPH + O2 => 15(R)-HETE + H2O + NADP+ in the cytosol. MAR00995 (EC 1.14.99.1), encoded by PTGS2 or PTGS1.
- 15(R)-HETE + O2 => (5S,6S)-epoxy-(15R)-hydroxy-ETE + H2O in the cytosol. MAR00998 (EC 1.13.11.34), encoded by ALOX5. PMID 11323741, 11323741, 9870464. MetaNetX MNXR103597.
- (5S,6S)-epoxy-(15R)-hydroxy-ETE + H2O <=> 15-epi-lipoxin A4 in the cytosol. MAR01002 (EC 3.3.2.9, 3.3.2.10), encoded by EPHX2 or EPHX1. PMID 11323741, 9870464, 11323741. MetaNetX MNXR103586.
- (5S,6S)-epoxy-(15R)-hydroxy-ETE + H2O <=> 15-epi-lipoxin B4 in the cytosol. MAR01006 (EC 3.3.2.9, 3.3.2.10), encoded by EPHX2 or EPHX1. PMID 11323741, 11323741, 9870464. MetaNetX MNXR103588.
- arachidonate + H+ + NADPH + O2 => 15(R)-HETE + H2O + NADP+ in the endoplasmic reticulum. MAR00997 (EC 1.14.99.1), encoded by PTGS2 or PTGS1.
- 15(R)-HETE + O2 => (5S,6S)-epoxy-(15R)-hydroxy-ETE + H2O in the endoplasmic reticulum. MAR01000 (EC 1.13.11.34), encoded by ALOX5. PMID 11323741, 11323741, 9870464. MetaNetX MNXR103597.
- (5S,6S)-epoxy-(15R)-hydroxy-ETE + H2O <=> 15-epi-lipoxin A4 in the endoplasmic reticulum. MAR01004 (EC 3.3.2.9, 3.3.2.10), encoded by EPHX2 or EPHX1. PMID 11323741, 9870464, 11323741. MetaNetX MNXR103586.
- (5S,6S)-epoxy-(15R)-hydroxy-ETE + H2O <=> 15-epi-lipoxin B4 in the endoplasmic reticulum. MAR01008 (EC 3.3.2.9, 3.3.2.10), encoded by EPHX2 or EPHX1. PMID 11323741, 11323741, 9870464. MetaNetX MNXR103588.
- 14,15-DiHETE + 2 H+ + O2 => H2O + lipoxin B4 in the cytosol. MAR01013 (EC 1.13.11.34), encoded by ALOX5. PMID 9870464, 11323741. MetaNetX MNXR103782. Closed in the default model.
- 14,15-DiHETE + 2 H+ + O2 => H2O + lipoxin B4 in the nucleus. MAR01014 (EC 1.13.11.34), encoded by ALOX5. PMID 9870464, 11323741. MetaNetX MNXR103782.
- arachidonate + O2 => 12(S)-HPETE in the cytosol. MAR01029 (EC 1.13.11.31), encoded by ALOX12. KEGG R01596; MetaNetX MNXR107078. Closed in the default model.
- 12(S)-HPETE + 2 GSH => 12(S)-HETE + GSSG + H2O in the cytosol. MAR01037 (EC 1.13.11.31), encoded by ALOX12.
- 12(S)-HETE + NADP+ => 12-oxoETE + H+ + NADPH in the cytosol. MAR01040, no gene assigned.
- 12(S)-HETE + H+ + NADPH + O2 => 12,20-diHETE + H2O + NADP+ in the cytosol. MAR01071 (EC 1.14.13.30), encoded by CYP4F11 or CYP4F22 or CYP4F2 or CYP4F8 or CYP4F3. PMID 3040745. MetaNetX MNXR103946.
- 12(S)-HETE + 2 H+ + O2 => 11,12-dihydroxy-(5E,7E,9E,14Z)-eicosatetraenoate + H2O in the cytosol. MAR01073 (EC 1.13.11.31), encoded by ALOX12.
- 12(S)-HETE + H+ + NADH <=> 12-hetre + NAD+ in the cytosol. MAR01074 (EC 1.3.1.-), encoded by PTGR1 or HSD17B12 or TECRL.
- 12(S)-HETE + 2 H+ + O2 => H2O + leukotriene B4 in the cytosol. MAR01075 (EC 1.13.11.34), encoded by ALOX5. PMID 9837935, 2377602, 10224163. MetaNetX MNXR103939. Closed in the default model.
- 12(S)-HPETE <=> hepoxilin B3 in the cytosol. MAR01041 (EC 5.4.4.-), no gene assigned. KEGG R07040; MetaNetX MNXR110750.
- H2O + hepoxilin B3 <=> trioxilin B3 in the cytosol. MAR01042, no gene assigned. KEGG R07037; MetaNetX MNXR110747.
- 12(S)-HPETE <=> hepoxilin A3 in the cytosol. MAR01043 (EC 1.11.1.9), encoded by GPX7 or PRDX6 or GPX8 or GPX4 or GPX2 or GPX6 or GPX3 or GPX5 or GPX1. PMID 9837935, 3942774, 2377602, 10224163. KEGG R07039; MetaNetX MNXR103944, MNXR110749.
- GSH + hepoxilin A3 <=> hepoxilin A3-c in the cytosol. MAR01050 (EC 2.5.1.18), encoded by MGST1 or GSTO2 or GSTP1 or MGST2 or GSTT2 or GSTZ1 or GSTT2B or GSTM1 or GSTM5 or GSTM3 or MGST3 or PTGES or GSTO1 or HPGDS or GSTM4 or GSTA4 or GSTA3 or GSTA5 or GSTK1 or GSTM2 or GSTA1 or GSTA2. PMID 9755286. MetaNetX MNXR103945.
- H2O + hepoxilin A3 <=> trioxilin A3 in the cytosol. MAR01055 (EC 3.3.2.9, 3.3.2.10), encoded by EPHX2 or EPHX1. PMID 3942774. MetaNetX MNXR103943.
- H+ + hepoxilin A3 + NADPH + O2 => 20-OH-hepoxilin A3 + H2O + NADP+ in the cytosol. MAR01059 (EC 1.14.13.30), encoded by CYP4F11 or CYP4F22 or CYP4F2 or CYP4F8 or CYP4F3. PMID 9837935, 2377602, 10224163. MetaNetX MNXR103942.
- arachidonate + O2 => 12(S)-HPETE in the extracellular. MAR01030 (EC 1.13.11.31), encoded by ALOX12. KEGG R01596; MetaNetX MNXR107078. Closed in the default model.
- 12(S)-HPETE <=> hepoxilin A3 in the extracellular. MAR01045 (EC 1.11.1.9), encoded by GPX7 or PRDX6 or GPX8 or GPX4 or GPX2 or GPX6 or GPX3 or GPX5 or GPX1. PMID 9837935, 3942774, 2377602, 10224163. KEGG R07039; MetaNetX MNXR103944.
- arachidonate + O2 => 12(S)-HPETE in the endoplasmic reticulum. MAR01033 (EC 1.13.11.31), encoded by ALOX12. KEGG R01596; MetaNetX MNXR107078.
- 12(S)-HPETE + 2 GSH => 12(S)-HETE + GSSG + H2O in the endoplasmic reticulum. MAR01039 (EC 1.13.11.31), encoded by ALOX12.
- 12(S)-HETE + H+ + NADPH + O2 => 12,20-diHETE + H2O + NADP+ in the endoplasmic reticulum. MAR01072 (EC 1.14.13.30), encoded by CYP4F11 or CYP4F22 or CYP4F2 or CYP4F8 or CYP4F3. PMID 3040745. MetaNetX MNXR103946.
- 12(S)-HETE + 2 H+ + O2 => H2O + leukotriene B4 in the endoplasmic reticulum. MAR01077 (EC 1.13.11.34), encoded by ALOX5. PMID 9837935, 2377602, 10224163. MetaNetX MNXR103939. Closed in the default model.
- 12(S)-HPETE <=> hepoxilin A3 in the endoplasmic reticulum. MAR01049 (EC 1.11.1.9), encoded by GPX7 or PRDX6 or GPX8 or GPX4 or GPX2 or GPX6 or GPX3 or GPX5 or GPX1. PMID 9837935, 3942774, 2377602, 10224163. KEGG R07039; MetaNetX MNXR103944.
- H2O + hepoxilin A3 <=> trioxilin A3 in the endoplasmic reticulum. MAR01057 (EC 3.3.2.9, 3.3.2.10), encoded by EPHX2 or EPHX1. PMID 3942774. MetaNetX MNXR103943.
- H+ + hepoxilin A3 + NADPH + O2 => 20-OH-hepoxilin A3 + H2O + NADP+ in the endoplasmic reticulum. MAR01061 (EC 1.14.13.30), encoded by CYP4F11 or CYP4F22 or CYP4F2 or CYP4F8 or CYP4F3. PMID 9837935, 2377602, 10224163. MetaNetX MNXR103942.
- arachidonate + O2 => 8(S)-HPETE in the cytosol. MAR01062 (EC 1.13.11.31), encoded by ALOX12. KEGG R07053; MetaNetX MNXR110763.
- 8(S)-HPETE + 2 GSH => 8(S)-HETE + GSSG + H2O in the cytosol. MAR01063 (EC 1.13.11.31), encoded by ALOX12.
- arachidonate + O2 => (11R)-HPETE in the cytosol. MAR01064 (EC 1.13.11.31), encoded by ALOX12. KEGG R07047; MetaNetX MNXR110757.
- arachidonyl-CoA + H2O => arachidonate + CoA + H+ in the peroxisome. MAR03015 (EC 3.1.2.2, 3.1.2.22), encoded by ACOT7 or ACOT2 or PPT1 or BAAT or ACOT4 or ACOT1 or ACOT6 or PPT2 or EGFL8. PMID 10092594, 6151837. KEGG R08183; MetaNetX MNXR105320, MNXR99131. Closed in the default model.
- arachidonate + O2 => 15(S)-HPETE in the peroxisome. MAR00987 (EC 1.13.11.33), encoded by ALOX15 or ALOX15B. KEGG R01593.
- 15(S)-HPETE + O2 => 5,6-epoxytetraene + H2O2 in the peroxisome. MAR01018 (EC 1.13.11.34), encoded by ALOX5. PMID 9870464, 11323741. MetaNetX MNXR103777.
- 5,6-epoxytetraene + H2O <=> lipoxin B4 in the peroxisome. MAR01023 (EC 3.3.2.9, 3.3.2.10), encoded by EPHX2 or EPHX1. PMID 11323741, 9870464. KEGG R07032; MetaNetX MNXR103779, MNXR110744.
- 5,6-epoxytetraene + H2O <=> lipoxin A4 in the peroxisome. MAR01028 (EC 3.3.2.9, 3.3.2.10), encoded by EPHX2 or EPHX1. PMID 9870464, 11323741. KEGG R07031; MetaNetX MNXR103780, MNXR110743.
- arachidonate + H+ + NADPH + O2 => 15(R)-HETE + H2O + NADP+ in the peroxisome. MAR00996 (EC 1.14.99.1), encoded by PTGS2 or PTGS1.
- 15(R)-HETE + O2 => (5S,6S)-epoxy-(15R)-hydroxy-ETE + H2O in the peroxisome. MAR00999 (EC 1.13.11.34), encoded by ALOX5. PMID 11323741, 11323741, 9870464. MetaNetX MNXR103597.
- (5S,6S)-epoxy-(15R)-hydroxy-ETE + H2O <=> 15-epi-lipoxin A4 in the peroxisome. MAR01003 (EC 3.3.2.9, 3.3.2.10), encoded by EPHX2 or EPHX1. PMID 11323741, 9870464, 11323741. MetaNetX MNXR103586.
- (5S,6S)-epoxy-(15R)-hydroxy-ETE + H2O <=> 15-epi-lipoxin B4 in the peroxisome. MAR01007 (EC 3.3.2.9, 3.3.2.10), encoded by EPHX2 or EPHX1. PMID 11323741, 11323741, 9870464. MetaNetX MNXR103588.
- arachidonate + O2 => 12(S)-HPETE in the peroxisome. MAR01034 (EC 1.13.11.31), encoded by ALOX12. KEGG R01596; MetaNetX MNXR107078.
- 12(S)-HPETE <=> hepoxilin A3 in the peroxisome. MAR01048 (EC 1.11.1.9), encoded by GPX7 or PRDX6 or GPX8 or GPX4 or GPX2 or GPX6 or GPX3 or GPX5 or GPX1. PMID 9837935, 3942774, 2377602, 10224163. KEGG R07039; MetaNetX MNXR103944.
- GSH + hepoxilin A3 <=> hepoxilin A3-c in the peroxisome. MAR01054 (EC 2.5.1.18), encoded by MGST1 or GSTO2 or GSTP1 or MGST2 or GSTT2 or GSTZ1 or GSTT2B or GSTM1 or GSTM5 or GSTM3 or MGST3 or PTGES or GSTO1 or HPGDS or GSTM4 or GSTA4 or GSTA3 or GSTA5 or GSTK1 or GSTM2 or GSTA1 or GSTA2. PMID 9755286. MetaNetX MNXR103945.
- H2O + hepoxilin A3 <=> trioxilin A3 in the peroxisome. MAR01058 (EC 3.3.2.9, 3.3.2.10), encoded by EPHX2 or EPHX1. PMID 3942774. MetaNetX MNXR103943.

Genes: CYP3A43, CYP2D6, CYP3A5, CYP2C18, CYP2E1, CYP2J2, CYP19A1, CYP1B1, CYP2C9, CYP2C8, CYP1A1, CYP1A2, CYP4B1, CYP2U1, CYP3A4, CYP3A7, CYP2C19, CYP2S1, CYP4F11, CYP4Z1, CYP4F12, CYP4X1, CYP4F8, CYP2B6, CYP2F1, CYP2A13, CYP2A7, CYP2A6, CYP3A7-CYP3A51P, CYP4A22, CYP4A11, EPHX2, EPHX1, ALOX5, GPX7, PRDX6, GPX8, GPX4, GPX2, GPX6, GPX3, GPX5, GPX1, ALOX12, CYP4F22, CYP4F2, CYP4F3, DHRS4, CBR1, CBR3, ALOX15, ALOX15B, PTGS2, PTGS1, MGST1, GSTO2, GSTP1, MGST2, GSTT2, GSTZ1, GSTT2B, GSTM1, GSTM5, GSTM3, MGST3, PTGES, GSTO1, HPGDS, GSTM4, GSTA4, GSTA3, GSTA5, GSTK1, GSTM2, GSTA1, GSTA2, ACAA1, HSD17B10, HADHA, ACOX3, ACOT7, ACOT8, ACOT2, ECHS1, SLC27A1, HSD17B4, BAAT, HADHB, HADH, SLC27A2, SLC27A3, AASDH, ACOX1, ACSF2, SLC27A4, ACAA2, ACSF3, ACOT4, ACOT1, AMACR, PTGR1, HSD17B12, TECRL, PPT1, ACOT6, PPT2, EGFL8